A KEGG organism pathway
Organism: Tachysurus vachellii (Eukaryotes > Animals > Fishes > Siluriformes)
The steps and any description are KEGG's general ones. This genome's genes are matched to them by orthology.

Reactions:
  Sulfate => Adenylyl sulfate. ATP + Sulfate <=> Diphosphate + Adenylyl sulfate (R00529, EC 2.7.7.4). Catalysed by 3'-phosphoadenosine 5'-phosphosulfate synthase: papss2b (132839563), papss1 (132847607).
  Adenylyl sulfate => 3'-Phosphoadenylyl sulfate. ATP + Adenylyl sulfate <=> ADP + 3'-Phosphoadenylyl sulfate (R00509, EC 2.7.1.25). Catalysed by 3'-phosphoadenosine 5'-phosphosulfate synthase: papss2b, papss1.

Name of this pathway: Sulfur cycle - Tachysurus vachellii
KEGG pathway tvc01320
Class: Pathway map
